One subsystem of rk_E_siliculosus (natJimenez/eukaryo_methods), a genome-scale metabolic model of an organism or community that the file does not name: 27 reactions and 13 genes.
The model file names no subsystems; reactions are grouped by the subsystem or pathway that their identifiers have in BiGG, VMH, KEGG or MetaCyc, so a group may be only a fragment of its pathway.

1. butanoyl-CoA:acetyl-CoA C-butanoyltransferase, EC 2.3.1.9, 2.3.1.16
   Acetyl-CoA + Butanoyl-CoA <=> CoA + 3-Oxohexanoyl-CoA  (system)
   Genes: CBJ28102.1 or CBN74299.1 or CBJ49265.1 or CBJ26972.1
   Rhea 31114; KEGG R01177
   Note: Included by getKEGGModelForOrganism (using HMMs)

2. (S)-hydroxyhexanoyl-CoA:NAD+ oxidoreductase, EC 1.1.1.35, 1.1.1.211
   NAD+ + (S)-Hydroxyhexanoyl-CoA <=> NADH + H+ + 3-Oxohexanoyl-CoA  (system)
   Genes: CBJ29605.1 or CBJ30498.1 or CBJ27233.1
   Rhea 31146; KEGG R04748
   Note: Included by getKEGGModelForOrganism (using HMMs)

3. hexadecanoyl-CoA:NADP+ trans-2-oxidoreductase;, EC 1.3.1.8, 1.3.1.38
   NADP+ + Palmitoyl-CoA <=> NADPH + H+ + trans-Hexadec-2-enoyl-CoA  (system)
   Genes: CBN79094.1
   KEGG R01278
   Note: Included by getKEGGModelForOrganism (using HMMs)

4. (S)-3-Hydroxyhexadecanoyl-CoA hydro-lyase, EC 4.2.1.17, 4.2.1.74
   (S)-3-Hydroxyhexadecanoyl-CoA <=> H2O + trans-Hexadec-2-enoyl-CoA  (system)
   Genes: CBJ30498.1 or CBJ27233.1 or CBN74616.1
   Rhea 31166; KEGG R04738
   Note: Included by getKEGGModelForOrganism (using HMMs)

5. (3S)-3-hydroxyacyl-CoA hydro-lyase, EC 4.2.1.17, 4.2.1.74
   (3S)-3-Hydroxyacyl-CoA <=> H2O + trans-2,3-Dehydroacyl-CoA  (system)
   Genes: CBJ30498.1 or CBN74616.1
   Rhea 16108; KEGG R02685
   Note: Included by getKEGGModelForOrganism (using HMMs)

6. trans-Oct-2-enoyl-CoA reductase, EC 1.3.1.8, 1.3.1.38
   NADP+ + Octanoyl-CoA <=> NADPH + H+ + trans-Oct-2-enoyl-CoA  (system)
   Genes: CBN79094.1
   KEGG R03776
   Note: Included by getKEGGModelForOrganism (using HMMs)

7. (S)-Hydroxyoctanoyl-CoA hydro-lyase, EC 4.2.1.17, 4.2.1.74
   (S)-3-Hydroxyoctanoyl-CoA <=> H2O + trans-Oct-2-enoyl-CoA  (system)
   Genes: CBJ30498.1 or CBJ27233.1 or CBN74616.1
   Rhea 31202; KEGG R04746
   Note: Included by getKEGGModelForOrganism (using HMMs)

8. Octanoyl-CoA:acetyl-CoA C-acyltransferase, EC 2.3.1.16
   Acetyl-CoA + Octanoyl-CoA <=> CoA + 3-Oxodecanoyl-CoA  (system)
   Genes: CBN74299.1 or CBJ49265.1 or CBJ26972.1
   Rhea 31090; KEGG R03778
   Note: Included by getKEGGModelForOrganism (using HMMs)

9. (S)-hydroxydecanoyl-CoA:NAD+ oxidoreductase, EC 1.1.1.35, 1.1.1.211
   NAD+ + (S)-Hydroxydecanoyl-CoA <=> NADH + H+ + 3-Oxodecanoyl-CoA  (system)
   Genes: CBJ29605.1 or CBJ30498.1 or CBJ27233.1
   Rhea 31190; KEGG R04743
   Note: Included by getKEGGModelForOrganism (using HMMs)

10. trans-Dodec-2-enoyl-CoA reductase, EC 1.3.1.8, 1.3.1.38
   NADP+ + Lauroyl-CoA <=> NADPH + H+ + 2-trans-Dodecenoyl-CoA  (system)
   Genes: CBN79094.1
   KEGG R03856
   Note: Included by getKEGGModelForOrganism (using HMMs)

11. (S)-3-Hydroxydodecanoyl-CoA hydro-lyase, EC 4.2.1.17, 4.2.1.74
   (S)-3-Hydroxydodecanoyl-CoA <=> H2O + 2-trans-Dodecenoyl-CoA  (system)
   Genes: CBJ30498.1 or CBJ27233.1 or CBN74616.1
   Rhea 31078; KEGG R04170
   Note: Included by getKEGGModelForOrganism (using HMMs)

12. Lauroyl-CoA:acetyl-CoA C-acyltransferase, EC 2.3.1.16
   Acetyl-CoA + Lauroyl-CoA <=> CoA + 3-Oxotetradecanoyl-CoA  (system)
   Genes: CBN74299.1 or CBJ49265.1 or CBJ26972.1
   Rhea 31094; KEGG R03858
   Note: Included by getKEGGModelForOrganism (using HMMs)

13. (S)-3-Hydroxytetradecanoyl-CoA:NAD+ oxidoreductase, EC 1.1.1.35, 1.1.1.211
   NAD+ + (S)-3-Hydroxytetradecanoyl-CoA <=> NADH + 3-Oxotetradecanoyl-CoA  (system)
   Genes: CBJ29605.1 or CBJ30498.1 or CBJ27233.1
   Rhea 31170; KEGG R04739
   Note: Included by getKEGGModelForOrganism (using HMMs)

14. trans-Tetradec-2-enoyl-CoA reductase, EC 1.3.1.8, 1.3.1.38
   NADP+ + Tetradecanoyl-CoA <=> NADPH + H+ + trans-Tetradec-2-enoyl-CoA  (system)
   Genes: CBN79094.1
   KEGG R03989
   Note: Included by getKEGGModelForOrganism (using HMMs)

15. (S)-3-Hydroxytetradecanoyl-CoA hydro-lyase, EC 4.2.1.17, 4.2.1.74
   (S)-3-Hydroxytetradecanoyl-CoA <=> H2O + trans-Tetradec-2-enoyl-CoA  (system)
   Genes: CBJ30498.1 or CBJ27233.1 or CBN74616.1
   Rhea 31174; KEGG R04740
   Note: Included by getKEGGModelForOrganism (using HMMs)

16. myristoyl-CoA:acetylCoA C-myristoyltransferase, EC 2.3.1.16, 2.3.1.155
   Acetyl-CoA + Tetradecanoyl-CoA <=> CoA + 3-Oxopalmitoyl-CoA  (system)
   Genes: CBN74299.1 or CBJ49265.1 or CBJ26972.1
   Rhea 18164; KEGG R03991
   Note: Included by getKEGGModelForOrganism (using HMMs)

17. (S)-3-Hydroxyhexadecanoyl-CoA:NAD+ oxidoreductase, EC 1.1.1.35, 1.1.1.211
   NAD+ + (S)-3-Hydroxyhexadecanoyl-CoA <=> NADH + H+ + 3-Oxopalmitoyl-CoA  (system)
   Genes: CBJ29605.1 or CBJ30498.1 or CBJ27233.1
   Rhea 31162; KEGG R04737
   Note: Included by getKEGGModelForOrganism (using HMMs)

18. (S)-3-hydroxydodecanoyl-CoA:NAD+ oxidoreductase, EC 1.1.1.35, 1.1.1.211
   NAD+ + (S)-3-Hydroxydodecanoyl-CoA <=> NADH + H+ + 3-Oxododecanoyl-CoA  (system)
   Genes: CBJ29605.1 or CBJ30498.1 or CBJ27233.1
   Rhea 31182; KEGG R04741
   Note: Included by getKEGGModelForOrganism (using HMMs)

19. Decanoyl-CoA:acetyl-CoA C-acyltransferase, EC 2.3.1.16
   Acetyl-CoA + Decanoyl-CoA <=> CoA + 3-Oxododecanoyl-CoA  (system)
   Genes: CBN74299.1 or CBJ49265.1 or CBJ26972.1
   Rhea 31186; KEGG R04742
   Note: Included by getKEGGModelForOrganism (using HMMs)

20. (S)-Hydroxydecanoyl-CoA hydro-lyase, EC 4.2.1.17, 4.2.1.74
   (S)-Hydroxydecanoyl-CoA <=> H2O + trans-Dec-2-enoyl-CoA  (system)
   Genes: CBJ30498.1 or CBJ27233.1 or CBN74616.1
   Rhea 31194; KEGG R04744
   Note: Included by getKEGGModelForOrganism (using HMMs)

21. trans-Dec-2-enoyl-CoA reductase, EC 1.3.1.8, 1.3.1.38
   NADP+ + Decanoyl-CoA <=> NADPH + H+ + trans-Dec-2-enoyl-CoA  (system)
   Genes: CBN79094.1
   KEGG R04753
   Note: Included by getKEGGModelForOrganism (using HMMs)

22. (S)-hydroxyoctanoyl-CoA:NAD+ oxidoreductase, EC 1.1.1.35, 1.1.1.211
   NAD+ + (S)-3-Hydroxyoctanoyl-CoA <=> NADH + H+ + 3-Oxooctanoyl-CoA  (system)
   Genes: CBJ29605.1 or CBJ30498.1 or CBJ27233.1
   Rhea 31198; KEGG R04745
   Note: Included by getKEGGModelForOrganism (using HMMs)

23. Hexanoyl-CoA:acetyl-CoA C-acyltransferase, EC 2.3.1.16
   Acetyl-CoA + Hexanoyl-CoA <=> CoA + 3-Oxooctanoyl-CoA  (system)
   Genes: CBN74299.1 or CBJ49265.1 or CBJ26972.1
   Rhea 31206; KEGG R04747
   Note: Included by getKEGGModelForOrganism (using HMMs)

24. (S)-Hydroxyhexanoyl-CoA hydro-lyase, EC 4.2.1.17, 4.2.1.74
   (S)-Hydroxyhexanoyl-CoA <=> H2O + trans-Hex-2-enoyl-CoA  (system)
   Genes: CBJ30498.1 or CBJ27233.1 or CBN74616.1
   Rhea 30550; KEGG R04749
   Note: Included by getKEGGModelForOrganism (using HMMs)

25. trans-Hex-2-enoyl-CoA reductase, EC 1.3.1.8, 1.3.1.38
   NADPH + H+ + trans-Hex-2-enoyl-CoA <=> NADP+ + Hexanoyl-CoA  (system)
   Genes: CBN79094.1
   KEGG R06985
   Note: Included by getKEGGModelForOrganism (using HMMs)

26. acyl-CoA:NADP+ trans-2-oxidoreductase, EC 1.3.1.38
   NADP+ + Acyl-CoA => NADPH + H+ + trans-2,3-Dehydroacyl-CoA  (system)
   Genes: CBN79094.1
   Rhea 33766; KEGG R07162
   Note: Included by getKEGGModelForOrganism (using HMMs)

27. acyl-CoA:malonyl-CoA C-acyltransferase (decarboxylating), EC 2.3.1.199
   Acyl-CoA + Malonyl-CoA <=> CoA + CO2 + 3-Oxoacyl-CoA  (system)
   Genes: CBN78890.1 or CBJ26568.1 or CBN74023.1 or CBN73964.1
   KEGG R09419
   Note: Included by getKEGGModelForOrganism (using HMMs)

Genes: CBJ28102.1, CBN74299.1, CBJ49265.1, CBJ26972.1, CBN79094.1, CBJ30498.1, CBN74616.1, CBJ27233.1, CBJ29605.1, CBN78890.1, CBJ26568.1, CBN74023.1, CBN73964.1

Subsystem: Fatty acid elongation